Cardiolipin Biosynthesis CL(16:0/16:0/20:4(5Z,8Z,11Z,14Z)/18:0) (SMP0092487, PW093508)

Organism: Rattus norvegicus
Category: Metabolic

Summary
Cardiolipin (CL) is an important component of the inner mitochondrial membrane where it constitutes about 20% of the total lipid composition. It is essential for the optimal function of numerous enzymes that are involved in mitochondrial energy metabolism (Wikipedia). Cardiolipin biosynthesis occurs mainly in the mitochondria, but there also exists an alternative synthesis route for CDP-diacylglycerol that takes place in the endoplasmic reticulum. This second route may supplement this pathway. All membrane-localized enzymes are coloured dark green in the image. First, dihydroxyacetone phosphate (or glycerone phosphate) from glycolysis is used by the cytosolic enzyme glycerol-3-phosphate dehydrogenase [NAD(+)] to synthesize sn-glycerol 3-phosphate. Second, the mitochondrial outer membrane enzyme glycerol-3-phosphate acyltransferase esterifies an acyl-group to the sn-1 position of sn-glycerol 3-phosphate to form 1-acyl-sn-glycerol 3-phosphate (lysophosphatidic acid or LPA). Third, the enzyme 1-acyl-sn-glycerol-3-phosphate acyltransferase converts LPA into phosphatidic acid (PA or 1,2-diacyl-sn-glycerol 3-phosphate) by esterifying an acyl-group to the sn-2 position of the glycerol backbone. PA is then transferred to the inner mitochondrial membrane to continue cardiolipin synthesis. Fourth, magnesium-dependent phosphatidate cytidylyltransferase catalyzes the conversion of PA into CDP-diacylglycerol. Fifth, CDP-diacylglycerol--glycerol-3-phosphate 3-phosphatidyltransferase synthesizes phosphatidylglycerophosphate (PGP). Sixth, phosphatidylglycerophosphatase and protein-tyrosine phosphatase dephosphorylates PGP to form phosphatidylglycerol (PG). Last, cardiolipin synthase catalyzes the synthesis of cardiolipin by transferring a phosphatidyl group from a second CDP-diacylglycerol to PG. It requires a divalent metal cation cofactor.

Reactions
1. NADH + Dihydroxyacetone phosphate + Hydrogen Ion => NAD + Glycerol 3-phosphate; catalysed by Glycerol-3-phosphate dehydrogenase [NAD(+)], cytoplasmic (Gpd1l)
2. Palmityl-CoA + Glycerol 3-phosphate => Coenzyme A + LPA(16:0/0:0); catalysed by Glycerol-3-phosphate acyltransferase 2, mitochondrial (Gpat2)
3. Palmityl-CoA + LPA(16:0/0:0) => Coenzyme A + PA(16:0/16:0); catalysed by 1-acylglycerol-3-phosphate O-acyltransferase 1
4. Transport: PA(16:0/16:0) [Mitochondrial Outer Membrane] => PA(16:0/16:0) [Mitochondrial Inner Membrane]
5. Cytidine triphosphate + PA(16:0/16:0) => Pyrophosphate + CDP-DG(16:0/16:0); catalysed by Phosphatidate cytidylyltransferase (Cds2); EC 2.7.7.41
6. Glycerol 3-phosphate + CDP-DG(16:0/16:0) => Cytidine monophosphate + PGP(16:0/16:0); catalysed by CDP-diacylglycerol--glycerol-3-phosphate 3-phosphatidyltransferase (Pgs1); EC 2.7.8.5
7. Water + PGP(16:0/16:0) => PG(16:0/16:0) + Phosphate; catalysed by Phosphatidylglycerophosphatase and protein-tyrosine phosphatase 1 (Ptpmt1)
8. CDP-DG(20:4(5Z,8Z,11Z,14Z)/18:0) + PG(16:0/16:0) => Cytidine monophosphate + CL(16:0/16:0/20:4(5Z,8Z,11Z,14Z)/18:0); catalysed by Cardiolipin synthase (CMP-forming) (Crls1)

Linked pathways
Glycolysis via Dihydroxyacetone phosphate

Proteins
Phosphatidate cytidylyltransferase (Cds2, G3V8W2); Phosphatidylglycerophosphatase and protein-tyrosine phosphatase 1 (Ptpmt1, G3V7B6); CDP-diacylglycerol--glycerol-3-phosphate 3-phosphatidyltransferase (Pgs1, D4A5W8); Cardiolipin synthase (CMP-forming) (Crls1, Q5U2V5); Glycerol-3-phosphate dehydrogenase [NAD(+)] (Gpd1l, D3ZAP9); Glycerol-3-phosphate acyltransferase 2, mitochondrial (Gpat2, D3ZI76); 1-acylglycerol-3-phosphate O-acyltransferase 1

Metabolites
CDP-DG(16:0/16:0); CDP-DG(20:4(5Z,8Z,11Z,14Z)/18:0); CL(16:0/16:0/20:4(5Z,8Z,11Z,14Z)/18:0); Coenzyme A; Cytidine monophosphate; Cytidine triphosphate; Dihydroxyacetone phosphate; Glycerol 3-phosphate; Hydrogen Ion; LPA(16:0/0:0); NAD; NADH; PA(16:0/16:0); PG(16:0/16:0); PGP(16:0/16:0); Palmityl-CoA; Phosphate; Pyrophosphate; Water